Pyrimidine catabolism in Listeria monocytogenes Finland 1988
Subsystem of AGORA 1.03 Listeria monocytogenes Finland 1988, a genome-scale metabolic model of Listeria monocytogenes Finland 1988. It holds 11 reactions and 5 genes.

- dCMP + H2O + H+ <-> dUMP + Ammonium in the cytosol. DCMP Deaminase (EC 3.5.4.12), encoded by 393127.9.peg.1491.
- dUMP + H2O -> Deoxyuridine + phosphate in the cytosol. 5-Nucleotidase (dUMP) (EC 3.1.3.5, 3.1.3.89), encoded by 393127.9.peg.142.
- dUTP + H2O -> dUMP + H+ + Diphosphate in the cytosol. DUTP Diphosphatase (EC 3.6.1.-, 3.6.1.23, 3.6.1.9), encoded by 393127.9.peg.1704.
- H2O + UMP -> phosphate + Uridine in the cytosol. 5-Nucleotidase (UMP) (EC 3.1.3.5), encoded by 393127.9.peg.142.
- phosphate + Uridine <-> alpha-D-Ribose 1-phosphate + uracil in the cytosol. Pyrimidine-Nucleoside Phosphorylase (Uracil) (EC 2.4.2.2, 2.4.2.3), encoded by 393127.9.peg.2013.
- cytosine + alpha-D-Ribose 1-phosphate <-> Cytidine + phosphate in the cytosol. pyrimidine nucleoside phosphorylase cytosine, encoded by 393127.9.peg.2013.
- Cytidine + H2O + H+ -> Ammonium + Uridine in the cytosol. Cytidine Deaminase (EC 3.5.4.5), encoded by 393127.9.peg.1470.
- dCMP + H2O -> Deoxycytidine + phosphate in the cytosol. 5-Nucleotidase (dCMP) (EC 3.1.3.5, 3.1.3.89), encoded by 393127.9.peg.142.
- Deoxycytidine + H2O + H+ -> Deoxyuridine + Ammonium in the cytosol. Deoxycytidine Deaminase (EC 3.5.4.5), encoded by 393127.9.peg.1470.
- CMP + H2O -> Cytidine + phosphate in the cytosol. 5-Nucleotidase (CMP) (EC 3.1.3.5, 3.1.3.91), encoded by 393127.9.peg.142.
- dTMP + H2O -> phosphate + Thymidine in the cytosol. 5-Nucleotidase (dTMP) (EC 3.1.3.35, 3.1.3.5, 3.1.3.89), encoded by 393127.9.peg.142.

Genes: 393127.9.peg.1470, 393127.9.peg.1491, 393127.9.peg.1704, 393127.9.peg.142, 393127.9.peg.2013